A KEGG organism pathway
Organism: Chlamydia pneumoniae AR39 (Prokaryotes > Bacteria > Chlamydiota > Chlamydia)
Derived from the reference map by orthology, which does not show that the pathway is active here.

Reaction sequence 1
1) Pyruvate + Thiamin diphosphate => 2-(alpha-Hydroxyethyl)thiamine diphosphate. Pyruvate + Thiamin diphosphate <=> 2-(alpha-Hydroxyethyl)thiamine diphosphate + CO2 (R00014, EC 1.2.4.1). Catalysed by pyruvate dehydrogenase E1 component subunit alpha: CP_0454; pyruvate dehydrogenase E1 component subunit beta: CP_0453.
2) 2-(alpha-Hydroxyethyl)thiamine diphosphate + Enzyme N6-(lipoyl)lysine <=> [Dihydrolipoyllysine-residue acetyltransferase] S-acetyldihydrolipoyllysine + Thiamin diphosphate (R03270, EC 1.2.4.1). Catalysed by pyruvate dehydrogenase E1 component subunit alpha: CP_0454; pyruvate dehydrogenase E1 component subunit beta: CP_0453.
3) [Dihydrolipoyllysine-residue acetyltransferase] S-acetyldihydrolipoyllysine <=> Acetyl-CoA + Enzyme N6-(dihydrolipoyl)lysine. Acetyl-CoA + Enzyme N6-(dihydrolipoyl)lysine <=> CoA + [Dihydrolipoyllysine-residue acetyltransferase] S-acetyldihydrolipoyllysine (R02569, EC 2.3.1.12). Catalysed by pyruvate dehydrogenase E2 component (dihydrolipoyllysine-residue acetyltransferase): CP_0452.
Alternative to steps 1-3: Pyruvate => Acetyl-CoA. Pyruvate + CoA + NAD+ <=> Acetyl-CoA + CO2 + NADH + H+ (R00209, EC 1.2.1.104). Catalysed by pyruvate dehydrogenase E1 component subunit alpha: CP_0454; pyruvate dehydrogenase E1 component subunit beta: CP_0453; dihydrolipoyl dehydrogenase: CP_1037; pyruvate dehydrogenase E2 component (dihydrolipoyllysine-residue acetyltransferase): CP_0452.
4) Enzyme N6-(dihydrolipoyl)lysine <=> Enzyme N6-(lipoyl)lysine. Enzyme N6-(dihydrolipoyl)lysine + NAD+ <=> Enzyme N6-(lipoyl)lysine + NADH + H+ (R07618, EC 1.8.1.4). Catalysed by dihydrolipoyl dehydrogenase: CP_1037.

Further reactions
Oxaloacetate <=> (S)-Malate. (S)-Malate + NAD+ <=> Oxaloacetate + NADH + H+ (R00342, EC 1.1.1.37). Catalysed by malate dehydrogenase: CP_0824.
Phosphoenolpyruvate => Pyruvate. ATP + Pyruvate <=> ADP + Phosphoenolpyruvate (R00200, EC 2.7.1.40). Catalysed by pyruvate kinase: CP_0677.
Acetyl-CoA => Malonyl-CoA. ATP + Acetyl-CoA + HCO3- <=> ADP + Orthophosphate + Malonyl-CoA (R00742, EC 6.4.1.2). Catalysed by acetyl-CoA carboxylase, biotin carboxylase subunit: CP_0586; acetyl-CoA carboxylase carboxyl transferase subunit alpha: CP_0340; acetyl-CoA carboxylase carboxyl transferase subunit beta: CP_0717; acetyl-CoA carboxylase biotin carboxyl carrier protein: CP_0585.
Phosphoenolpyruvate => Pyruvate. Nucleoside triphosphate + Pyruvate <=> NDP + Phosphoenolpyruvate (R02320, EC 2.7.1.40). Catalysed by pyruvate kinase: CP_0677.
Oxaloacetate <=> Phosphoenolpyruvate. GTP + Oxaloacetate <=> GDP + Phosphoenolpyruvate + CO2 (R00431, EC 4.1.1.32). Catalysed by phosphoenolpyruvate carboxykinase (GTP): CP_1018.
Oxaloacetate <=> Phosphoenolpyruvate. ITP + Oxaloacetate <=> IDP + Phosphoenolpyruvate + CO2 (R00726, EC 4.1.1.32). Catalysed by phosphoenolpyruvate carboxykinase (GTP): CP_1018.
(S)-Malate <=> Fumarate. (S)-Malate <=> Fumarate + H2O (R01082, EC 4.2.1.2). Catalysed by fumarate hydratase, class II: CP_0840.

This pathway is Pyruvate metabolism - Chlamydia pneumoniae AR39.
KEGG pathway cpa00620
Class: Metabolism > Carbohydrate metabolism

Modules complete in this genome
Pyruvate oxidation, pyruvate => acetyl-CoA (M00307)
